One subsystem of Model Exported from COBRA Toolbox (emilpaulitz/PCM), a genome-scale metabolic model of an organism or community that the file does not name: 15 reactions and 1 gene.

- 0.1305 beta-Carotene + [PR010401] Chlorophyll_a + 0.3212 [PR010401] Chlorophyll_b + 0.0112 Zeaxanthin + 0.0112 Antheraxanthin + 0.1497 Lutein + 0.0596 neoxanthin + 0.0112 Violaxanthin + 0.1 epsilon-Carotene + 0.1 7,8-Dihydro-beta-carotene + 0.1 (3Z)-Phytochromobilin -> Pigments in the chloroplast. PigmentPool (biomass), no gene assigned.
- 5 H2O, water + 10 Adenosine 5-triphosphate + NAD+ + 6 NADPH + 2.5 O2, oxygen + Glucose + 5 H+, proton + Pigments + Proteins + Lipid + Starch, X+5 glucose units + Secondary metabolites and precursors prod. in chloroplast + Nucleotides lump metabolite -> 5 NADP+ + 10 Adenosine 5-diphosphate + 10 Orthophosphate in the chloroplast. BiomassRxn (biomass), no gene assigned.
- 0.252 L-Glutamyl-tRNA(Glu) + 0.301 L-Alanyl-tRNA + 0.262 L-Arginyl-tRNA(Arg) + 0.073 L-Cysteinyl-tRNA(Cys) + 0.267 Glycyl-tRNA(Gly) + 0.341 L-Seryl-tRNA(Ser) + 0.225 L-Lysyl-tRNA + 0.094 L-Methionyl-tRNA + 0.162 L-Asparaginyl-tRNA(Asn) + 0.194 L-Isoleucyl-tRNA(Ile) + 0.257 L-Valyl-tRNA(Val) + 0.209 L-Aspartyl-tRNA(Asp) + 0.105 L-Tyrosyl-tRNA(Tyr) + 0.502 L-Tryptophanyl-tRNA(Trp) + 0.122 L-Prolyl-tRNA(Pro) + 0.147 Glutaminyl-tRNA + 0.094 L-Histidyl-tRNA(His) + 0.377 L-Leucyl-tRNA + 0.156 L-Phenylalanyl-tRNA(Phe) + 0.192 L-Threonyl-tRNA(Thr) -> 0.252 tRNA(Glu) + Proteins + 0.301 tRNA(Ala) + 0.262 tRNA(Arg) + 0.073 tRNA(Cys) + 0.267 tRNA(Gly) + 0.341 tRNA(Ser) + 0.225 tRNA(Lys) + 0.094 tRNA(Met) + 0.162 tRNA(Asn) + 0.194 tRNA(Ile) + 0.257 tRNA(Val) + 0.209 tRNA(Asp) + 0.105 tRNA(Tyr) + 0.502 tRNA(Trp) + 0.122 tRNA(Pro) + 0.147 tRNA(Gln) + 0.094 tRNA(His) + 0.377 tRNA(Leu) + 0.156 tRNA(Phe) + 0.192 tRNA(Thr) in the chloroplast. ProteinPool (biomass), no gene assigned.
- Magnesium_cation [cytosol] <-> Magnesium_cation [chloroplast]. Magnesium Exchange, no gene assigned.
- Glucose -> alpha-D-Glucose in the chloroplast. Convert general glucose to alpha-glucose, no gene assigned.
- Glucose -> beta-D-Glucose in the chloroplast. Convert general glucose to beta-glucose, no gene assigned.
- H2O, water + Adenosine 5-triphosphate -> Diphosphate, Pyrophosphate + Adenosine 5-monophosphate + H+, proton in the chloroplast. ATP pyrophosphohydrolase (EC 3.1.4.1, 3.6.1.8, 3.6.1.9), no gene assigned. Rhea 14245, 14246; KEGG R00087; MetaNetX MNXR145807.
- NAD+ + NADPH <-> NADH + NADP+ in the chloroplast. NADPH:NAD+ oxidoreductase (EC 1.6.1.1, 1.6.1.2, 1.6.1.3), no gene assigned. Rhea 11692, 11693; KEGG R00112; MetaNetX MNXR101898.
- 0.31 dATP + 0.18 dGTP + 0.16 dTTP + 0.19 dCTP + 0.16 dUTP <-> Nucleotides lump metabolite in the chloroplast. nucelotidePool (biomass), no gene assigned.
- Pyridoxamine phosphate + Pyridoxal phosphate + Pyridoxine phosphate + Pyridoxine + Pyridoxal + Pyridoxamine <-> B6 vitamers in the chloroplast. Pool for B6 vitamers, encoded by PSEUDO.
- 0.1 Glutathione [chloroplast] + 0.1 5,6,7,8-Tetrahydrofolate [chloroplast] + 0.1 Geranyl_diphosphate [chloroplast] + 0.1 Geranylgeranyl_diphosphate [chloroplast] + 0.1 Tetrahydropteroyltri-L-glutamate [chloroplast] + 0.1 Plastoquinone-9 [chloroplast] + 0.1 Xanthoxin [cytosol] + 0.1 4-Aminobenzoate; p-ABA [cytosol] + 0.1 trans-Zeatin riboside [cytosol] + 0.1 FMN; Riboflavin-5-phosphate [chloroplast] + 0.1 FAD; Flavin adenine dinucleotide [chloroplast] + 0.1 Riboflavin [cytosol] + 0.1 Thiamin monophosphate [chloroplast] + 0.1 S-Sulfo-L-cysteine [chloroplast] + 0.1 Phylloquinone [chloroplast] + 0.1 Isoprene [chloroplast] + 0.1 Isochorismate [cytosol] + 0.1 Strigol [cytosol] + 0.1 ent-Kaurene [cytosol] + 0.1 alpha-Tocopherol [cytosol] + B6 vitamers [chloroplast] + 0.1 Melatonin precursor export pseudo metabolite [chloroplast] <-> Secondary metabolites and precursors prod. in chloroplast [chloroplast]. precursorPool (biomass), no gene assigned.
Boundary reactions, chloroplast, leaves the system: H+, proton; H2O, water; (2E,4E,6E)-7-Hydroxy-4-methylhepta-2,4,6-trienal; beta-Ionone.

Subsystem: pseudo reaction